One subsystem of output_orthofinder_from_CFT073 (PaulineGHG/aucomana), a genome-scale metabolic model of an organism or community that the file does not name: 4 reactions and 7 genes.

1. N-acetylmuramoyl-L-alanine amidase amiC precursor
   GlcNAc-1,6-anhMurNAc-L-Ala-γ-D-Glu-DAP-D-Ala + H2O => N-acetyl-β-D-glucosamine-1,6-anhydro-N-acetyl-β-D-muramate + L-alanyl-γ-D-glutamyl-meso-2,6-diaminopimeloyl-D-alanine  (cytosol)
   Genes: (EC042_2643) or (EC042_0959) or (EC042_3013) or (EC042_4642)

2. Beta-hexosaminidase
   N-acetyl-β-D-glucosamine-1,6-anhydro-N-acetyl-β-D-muramate + H2O => N-acetyl-β-D-glucosamine + 1,6-anhydro-N-acetyl-β-muramate  (cytosol)
   Genes: EC042_1177

3. Muramoyltetrapeptide carboxypeptidase
   L-alanyl-γ-D-glutamyl-meso-2,6-diaminopimeloyl-D-alanine + H2O => L-alanyl-γ-D-glutamyl-meso-diaminopimelate + D-alanine  (cytosol)
   Genes: EC042_1243

4. UDP-N-acetylmuramate:L-alanyl-gamma-D-glutamyl- meso-diaminopimelate ligase
   UDP-N-acetyl-α-D-muramate + L-alanyl-γ-D-glutamyl-meso-diaminopimelate + ATP => H+ + UDP-N-acetyl-α-D-muramoyl-L-alanyl-γ-D-glutamyl-meso-2,6-diaminopimelate + ADP + phosphate  (cytosol)
   Genes: EC042_4711

Subsystem: peptidoglycan recycling II